Beta-alanine metabolism in Staphylococcus aureus subsp aureus CIG1769
Subsystem of AGORA2 Staphylococcus aureus subsp aureus CIG1769, a genome-scale metabolic model of Staphylococcus aureus subsp aureus CIG1769, version 2.01. It holds 4 reactions and 3 genes.

1. Aminobutyraldehyde Dehydrogenase (ABUTD), EC 1.2.1.-, 1.2.1.19, 1.2.1.3
   4-Aminobutanal + H2O + NAD+ => 4-Aminobutanoate + 2 H+ + NADH  (cytosol)
   Genes: DH39_RS17170 or DH39_RS16340

2. 4-Aminobutyraldehyde:nad[c]+ oxidoreductase (ABUTR), EC 1.2.1.3
   4-Aminobutanal + H2O + NADP+ <=> 4-Aminobutanoate + 2 H+ + NADPH  (cytosol)
   Genes: DH39_RS16340 or DH39_RS17170

3. Aspartate 1-Decarboxylase (ASP1DC), EC 4.1.1.11, 4.1.1.15
   L-aspartate + H+ => beta-alanine + CO2  (cytosol)
   Genes: 931440.3.560.peg

4. Beta-Aminopropion Aldehyde:NAD+ Oxidoreductase (BAMPPALDOX)
   beta-Aminopropion aldehyde + H2O + NAD+ => beta-alanine + 2 H+ + NADH  (cytosol)
   Genes: DH39_RS16340 or DH39_RS17170